One subsystem of Lactobacillus fermentum strain MTCC 25067 (Tjmoutinho/Lactobacillus), a genome-scale metabolic model of Limosilactobacillus fermentum: 3 reactions and 1 gene.
The model file names no subsystems; reactions are grouped by the subsystem or pathway that their identifiers have in BiGG, VMH, KEGG or MetaCyc, so a group may be only a fragment of its pathway.

reaction | equation | compartment | EC | gene rule | PMID
rxn07680 | NAD + 3-Hydroxy-OPC8-CoA ⇌ NADH + H+ + 3-Oxo-OPC8-CoA | cytosol | 1.1.1.211, 1.1.1.35 | 1613_._155_._peg_._1067 | -
rxn07688 | NAD + 3-Hydroxy-OPC4-CoA ⇌ NADH + H+ + 3-Oxo-OPC4-CoA | cytosol | 1.1.1.211, 1.1.1.35 | 1613_._155_._peg_._1067 | -
rxn07684 | NAD + 3-Hydroxy-OPC6-CoA ⇌ NADH + H+ + 3-Oxo-OPC6-CoA | cytosol | 1.1.1.211, 1.1.1.35 | 1613_._155_._peg_._1067 | -

Subsystem: alpha-Linolenic acid metabolism